Vitamin B12 and protoheme metabolism in an organism or community that the file does not name
Subsystem of SRR9222326.asm1 (Gibbons-Lab/2021_microbiome_course_data), a genome-scale metabolic model of an organism or community that the file does not name. It holds 3 reactions and 2 genes.
The model file names no subsystems; reactions are grouped by the subsystem or pathway that their identifiers have in BiGG, VMH, KEGG or MetaCyc, so a group may be only a fragment of its pathway.

1. GDOCBIK
   Adenosyl cobinamide + GTP <-> Adenosyl cobinamide phosphate + GDP + H+  (cytosol)
   Genes: k141_113_4

2. SAMU3
   S-Adenosyl-L-methionine + 7 H+ + Uroporphyrinogen III -> S-Adenosyl-L-homocysteine + Precorrin-1  (cytosol)
   Genes: k141_161_53

3. ALMPC
   S-Adenosyl-L-methionine + Precorrin-1 -> S-Adenosyl-L-homocysteine + Dihydrosirohydrochlorin + 8 H+  (cytosol)
   Genes: k141_161_53

Genes: k141_161_53, k141_113_4